A KEGG organism pathway
Organism: Enterobacter sp. T2 (Prokaryotes > Bacteria > Enterobacteria > Enterobacter)
Projected from a reference pathway through KEGG orthologs, so not all of it need apply to this organism.
Only part of this genome's gene assignments is listed here.

## Reaction sequence 1
(1) L-Glutamine => Carbamoyl phosphate. 2 ATP + L-Glutamine + HCO3- + H2O <=> 2 ADP + Orthophosphate + L-Glutamate + Carbamoyl phosphate (R00575, EC 6.3.5.5). Catalysed by carbamoyl-phosphate synthase large subunit: carB (G0034_03415); carbamoyl-phosphate synthase small subunit: carA (G0034_03410).
(2) Carbamoyl phosphate => N-Carbamoyl-L-aspartate. Carbamoyl phosphate + L-Aspartate <=> Orthophosphate + N-Carbamoyl-L-aspartate (R01397, EC 2.1.3.2). Catalysed by aspartate carbamoyltransferase catalytic subunit: pyrB (G0034_02380); aspartate carbamoyltransferase regulatory subunit: pyrI (G0034_02375).
(3) N-Carbamoyl-L-aspartate <=> (S)-Dihydroorotate. (S)-Dihydroorotate + H2O <=> N-Carbamoyl-L-aspartate (R01993, EC 3.5.2.3). Catalysed by dihydroorotase: G0034_02270, pyrC (G0034_08210).
(4) (S)-Dihydroorotate <=> Orotate. (S)-Dihydroorotate + Quinone <=> Orotate + Hydroquinone (R01868, EC 1.3.5.2). Catalysed by dihydroorotate dehydrogenase: pyrD (G0034_07600).
(5) Orotate + 5-Phospho-alpha-D-ribose 1-diphosphate <=> Orotidine 5'-phosphate. Orotidine 5'-phosphate + Diphosphate <=> Orotate + 5-Phospho-alpha-D-ribose 1-diphosphate (R01870, EC 2.4.2.10). Catalysed by orotate phosphoribosyltransferase: pyrE (G0034_00455).
(6) Orotidine 5'-phosphate => UMP. Orotidine 5'-phosphate <=> UMP + CO2 (R00965, EC 4.1.1.23). Catalysed by orotidine-5'-phosphate decarboxylase: pyrF (G0034_12445).

## Reaction sequence 2
(1) UMP <=> UDP. ATP + UMP <=> ADP + UDP (R00158, EC 2.7.4.22). Catalysed by uridylate kinase: pyrH (G0034_04110).
(2) UDP <=> UTP. ATP + UDP <=> ADP + UTP (R00156, EC 2.7.4.6). Catalysed by nucleoside-diphosphate kinase: ndk (G0034_17095).
(3) UTP => CTP. ATP + UTP + Ammonia <=> ADP + Orthophosphate + CTP (R00571, EC 6.3.4.2). Catalysed by CTP synthase: pyrG (G0034_18255). Alternatively: ATP + UTP + L-Glutamine + H2O <=> ADP + Orthophosphate + CTP + L-Glutamate (R00573, EC 6.3.4.2). Catalysed by CTP synthase: pyrG.
(4) CTP <=> CDP. ATP + CDP <=> ADP + CTP (R00570, EC 2.7.4.6). Catalysed by nucleoside-diphosphate kinase: ndk.

## Reaction sequence 3
(1) Uracil => (Z)-3-Ureidoacrylate peracid. Uracil + Reduced FMN + Oxygen <=> (Z)-3-Ureidoacrylate peracid + FMN (R09936, EC 1.14.99.46). Catalysed by pyrimidine oxygenase: rutA (G0034_07985); flavin reductase: rutF (G0034_07960).
(2) (Z)-3-Ureidoacrylate peracid => (Z)-3-Peroxyaminoacrylate. (Z)-3-Ureidoacrylate peracid + H2O <=> (Z)-3-Peroxyaminoacrylate + Carbamate (R09947, EC 3.5.1.110). Catalysed by ureidoacrylate peracid hydrolase: rutB (G0034_07980).
(3) (Z)-3-Peroxyaminoacrylate <=> Aminoacrylate (R09982). Catalysed by aminoacrylate peracid reductase: rutC (G0034_07975).
(4) Aminoacrylate => 3-Oxopropanoate. Aminoacrylate + H2O <=> 3-Oxopropanoate + Ammonia (R09983, EC 3.5.1.-). Catalysed by aminoacrylate hydrolase: rutD (G0034_07970).
(5) 3-Oxopropanoate => 3-Hydroxypropanoate. 3-Hydroxypropanoate + NADP+ <=> 3-Oxopropanoate + NADPH + H+ (R09289, EC 1.1.1.-). Catalysed by 3-hydroxy acid dehydrogenase / malonic semialdehyde reductase: ydfG (G0034_10350).

## Reaction sequence 4
(1) ADP => dADP. dADP + Thioredoxin disulfide + H2O <=> Thioredoxin + ADP (R02017, EC 1.17.4.1). Catalysed by ribonucleoside-diphosphate reductase alpha chain: nrdA (G0034_15910), nrdE (G0034_17765); ribonucleoside-diphosphate reductase beta chain: nrdB (G0034_15915), nrdF (G0034_17770).
(2) dADP => dATP. ATP + dADP <=> ADP + dATP (R01137, EC 2.7.4.6). Catalysed by nucleoside-diphosphate kinase: ndk.
(3) New starting compound: GDP => dGDP. dGDP + Thioredoxin disulfide + H2O <=> GDP + Thioredoxin (R02019, EC 1.17.4.1). Catalysed by ribonucleoside-diphosphate reductase alpha chain: nrdA, nrdE; ribonucleoside-diphosphate reductase beta chain: nrdB, nrdF.
(4) dGDP => dGTP. ATP + dGDP <=> ADP + dGTP (R01857, EC 2.7.4.6). Catalysed by nucleoside-diphosphate kinase: ndk.
(5) New starting compound: CDP => dCDP. dCDP + Thioredoxin disulfide + H2O <=> Thioredoxin + CDP (R02024, EC 1.17.4.1). Catalysed by ribonucleoside-diphosphate reductase alpha chain: nrdA, nrdE; ribonucleoside-diphosphate reductase beta chain: nrdB, nrdF.
(6) dCDP <=> dCTP. ATP + dCDP <=> ADP + dCTP (R02326, EC 2.7.4.6). Catalysed by nucleoside-diphosphate kinase: ndk.
(7) New starting compound: UDP => dUDP. dUDP + Thioredoxin disulfide + H2O <=> Thioredoxin + UDP (R02018, EC 1.17.4.1). Catalysed by ribonucleoside-diphosphate reductase alpha chain: nrdA, nrdE; ribonucleoside-diphosphate reductase beta chain: nrdB, nrdF.
(8) dUDP <=> dUTP. ATP + dUDP <=> ADP + dUTP (R02331, EC 2.7.4.6). Catalysed by nucleoside-diphosphate kinase: ndk.

## Reaction sequence 5 (genes listed for only part of it)
(1) UDP => dUDP. Reaction R02018 (nrdA, nrdE, nrdB, nrdF), as in step 7 of reaction sequence 4.
(2) dUDP <=> dUTP. Reaction R02331 (ndk), as in step 8 of reaction sequence 4.
(3) dUTP => dUMP. dUTP + H2O <=> dUMP + Diphosphate (R02100, EC 3.6.1.23). Catalysed by dUTP diphosphatase: dut (G0034_00465).
(4) dUMP => dTMP. Reaction R02101 or R06613.
(5) dTMP => dTDP. ATP + dTMP <=> ADP + dTDP (R02094, EC 2.7.4.9). Catalysed by dTMP kinase: G0034_08420.
(6) dTDP <=> dTTP. ATP + dTDP <=> ADP + dTTP (R02093, EC 2.7.4.6). Catalysed by nucleoside-diphosphate kinase: ndk.

## Further reactions
- Uracil => UMP. UMP + Diphosphate <=> Uracil + 5-Phospho-alpha-D-ribose 1-diphosphate (R00966, EC 2.4.2.9). Catalysed by uracil phosphoribosyltransferase: upp (G0034_16890).
- UMP => Uridine. UMP + H2O <=> Uridine + Orthophosphate (R00963, EC 3.1.3.5, 3.1.3.-). Catalysed by 5'-nucleotidase: nagD (G0034_06220); 5'/3'-nucleotidase: surE (G0034_18150); pyrimidine 5'-nucleotidase: yjjG (G0034_03100); 5'-nucleotidase / UDP-sugar diphosphatase: G0034_05200.
- Uridine => UMP. ATP + Uridine <=> ADP + UMP (R00964, EC 2.7.1.48). Catalysed by uridine kinase: udk (G0034_15370).
- UMP => Uracil. UMP + H2O <=> Uracil + D-Ribose 5-phosphate (R12955, EC 3.2.2.10). Catalysed by pyrimidine/purine-5'-nucleotide nucleosidase: G0034_18325.
- Uridine => UMP. UTP + Uridine <=> UDP + UMP (R00967). Catalysed by uridine kinase: udk.
- Uridine => UMP. GTP + Uridine <=> GDP + UMP (R00968, EC 2.7.1.48). Catalysed by uridine kinase: udk.
- Uridine => UMP. ITP + Uridine <=> IDP + UMP (R00970). Catalysed by uridine kinase: udk.
- Uridine => Uracil. Uridine + H2O <=> Uracil + D-Ribose (R01080, EC 3.2.2.3, 3.2.2.8). Catalysed by pyrimidine-specific ribonucleoside hydrolase: rihA (G0034_06125).
- Uridine <=> Uracil. Uridine + Orthophosphate <=> Uracil + alpha-D-Ribose 1-phosphate (R01876, EC 2.4.2.2, 2.4.2.3). Catalysed by uridine phosphorylase: udp (G0034_22095); purine/pyrimidine-nucleoside phosphorylase: ppnP (G0034_04700).
- Uridine => UMP. dGTP + Uridine <=> dGDP + UMP (R01880). Catalysed by uridine kinase: udk.
- Uridine => UMP. dTTP + Uridine <=> dTDP + UMP (R02097). Catalysed by uridine kinase: udk.
- Uridine => UMP. dCTP + Uridine <=> dCDP + UMP (R02327). Catalysed by uridine kinase: udk.
- Uridine => UMP. dUTP + Uridine <=> dUDP + UMP (R02332). Catalysed by uridine kinase: udk.
- dUMP => dUDP. ATP + dUMP <=> ADP + dUDP (R02098, EC 2.7.4.9). Catalysed by dTMP kinase: G0034_08420.
- dUMP => Deoxyuridine. dUMP + H2O <=> Deoxyuridine + Orthophosphate (R02102, EC 3.1.3.5, 3.1.3.89, 3.1.3.-). Catalysed by 5'-nucleotidase: nagD; 5'/3'-nucleotidase: surE; 5'-deoxynucleotidase: yfbR (G0034_16110); pyrimidine 5'-nucleotidase: yjjG; 5'-nucleotidase / UDP-sugar diphosphatase: G0034_05200.
- Deoxyuridine => dUMP. ATP + Deoxyuridine <=> ADP + dUMP (R02099, EC 2.7.1.21). Catalysed by thymidine kinase: tdk (G0034_12760).
- Deoxyuridine <=> Uracil. Deoxyuridine + Orthophosphate <=> Uracil + 2-Deoxy-D-ribose 1-phosphate (R02484, EC 2.4.2.3, 2.4.2.4). Catalysed by uridine phosphorylase: udp; thymidine phosphorylase: deoA (G0034_03145).
- dTMP => Thymidine. dTMP + H2O <=> Thymidine + Orthophosphate (R01569, EC 3.1.3.5, 3.1.3.89, 3.1.3.-). Catalysed by 5'-nucleotidase: nagD; 5'/3'-nucleotidase: surE; 5'-deoxynucleotidase: yfbR; pyrimidine 5'-nucleotidase: yjjG; 5'-nucleotidase / UDP-sugar diphosphatase: G0034_05200.
- Thymidine => dTMP. ATP + Thymidine <=> ADP + dTMP (R01567, EC 2.7.1.21). Catalysed by thymidine kinase: tdk.
- dTMP => Thymine. dTMP + H2O <=> Thymine + 2-Deoxy-D-ribose 1-phosphate (R12956, EC 3.2.2.10). Catalysed by pyrimidine/purine-5'-nucleotide nucleosidase: G0034_18325.
- Thymidine <=> Thymine + 2-Deoxy-D-ribose 1-phosphate. Thymidine + Orthophosphate <=> Thymine + 2-Deoxy-D-ribose 1-phosphate (R01570, EC 2.4.2.2, 2.4.2.4). Catalysed by thymidine phosphorylase: deoA; purine/pyrimidine-nucleoside phosphorylase: ppnP.
- dTTP => dTMP. dTTP + H2O <=> dTMP + Diphosphate (R11323, EC 3.6.1.9). Catalysed by nucleoside triphosphate diphosphatase: mazG (G0034_18260).
- Ureidoacrylate => Aminoacrylate + Carbamate. Ureidoacrylate + H2O <=> Aminoacrylate + Carbamate (R09980, EC 3.5.1.110). Catalysed by ureidoacrylate peracid hydrolase: rutB.
- UTP => UMP. UTP + H2O <=> UMP + Diphosphate (R00662, EC 3.6.1.9). Catalysed by nucleoside triphosphate diphosphatase: mazG.
- UTP => dUTP. UTP + Formate <=> dUTP + CO2 + H2O (R11635, EC 1.1.98.6). Catalysed by ribonucleoside-triphosphate reductase (formate): nrdD (G0034_02310).
- CTP => CMP. CTP + H2O <=> CMP + Diphosphate (R00515, EC 3.6.1.65, 3.6.1.9). Catalysed by nucleoside triphosphate diphosphatase: mazG; (d)CTP diphosphatase: G0034_08780.
- CMP => Cytosine. CMP + H2O <=> Cytosine + D-Ribose 5-phosphate (R00510, EC 3.2.2.10). Catalysed by pyrimidine/purine-5'-nucleotide nucleosidase: G0034_18325.
- Cytosine => Uracil. Cytosine + H2O <=> Uracil + Ammonia (R00974, EC 3.5.4.1). Catalysed by cytosine/creatinine deaminase: G0034_21240.
- Cytosine <=> Cytidine. Cytidine + Orthophosphate <=> Cytosine + alpha-D-Ribose 1-phosphate (R02296, EC 2.4.2.2). Catalysed by purine/pyrimidine-nucleoside phosphorylase: ppnP.
- Cytidine => CMP. ATP + Cytidine <=> ADP + CMP (R00513, EC 2.7.1.48). Catalysed by uridine kinase: udk.
- CMP => Cytidine. CMP + H2O <=> Cytidine + Orthophosphate (R00511, EC 3.1.3.5, 3.1.3.-). Catalysed by 5'-nucleotidase: nagD; 5'/3'-nucleotidase: surE; pyrimidine 5'-nucleotidase: yjjG; 5'-nucleotidase / UDP-sugar diphosphatase: G0034_05200.
- Cytidine => CMP. UTP + Cytidine <=> UDP + CMP (R00516). Catalysed by uridine kinase: udk.
- CMP <=> CDP. ATP + CMP <=> ADP + CDP (R00512, EC 2.7.4.25). Catalysed by CMP/dCMP kinase: cmk (G0034_07460).
- dCTP => dCMP. dCTP + H2O <=> dCMP + Diphosphate (R01668, EC 3.6.1.65). Catalysed by (d)CTP diphosphatase: G0034_08780.
- dCMP => Deoxycytidine. dCMP + H2O <=> Deoxycytidine + Orthophosphate (R01664, EC 3.1.3.5, 3.1.3.89, 3.1.3.-). Catalysed by 5'-nucleotidase: nagD; 5'/3'-nucleotidase: surE; 5'-deoxynucleotidase: yfbR; pyrimidine 5'-nucleotidase: yjjG; 5'-nucleotidase / UDP-sugar diphosphatase: G0034_05200.
- dCMP <=> dCDP. ATP + dCMP <=> ADP + dCDP (R01665, EC 2.7.4.25). Catalysed by CMP/dCMP kinase: cmk.
- 2'-Deoxy-5-hydroxymethylcytidine-5'-diphosphate => 2'-Deoxy-5-hydroxymethylcytidine-5'-triphosphate. 2'-Deoxy-5-hydroxymethylcytidine-5'-diphosphate + ATP <=> 2'-Deoxy-5-hydroxymethylcytidine-5'-triphosphate + ADP (R00139, EC 2.7.4.6). Catalysed by nucleoside-diphosphate kinase: ndk.
- Deoxycytidine => Deoxyuridine. Deoxycytidine + H2O <=> Deoxyuridine + Ammonia (R02485, EC 3.5.4.5). Catalysed by cytidine deaminase: cdd (G0034_15630).
- dCTP => dUTP. dCTP + H2O <=> dUTP + Ammonia (R02325, EC 3.5.4.13). Catalysed by dCTP deaminase: dcd (G0034_15365).
- Cytidine => CMP. GTP + Cytidine <=> GDP + CMP (R00517, EC 2.7.1.48). Catalysed by uridine kinase: udk.
- Cytidine => CMP. dATP + Cytidine <=> dADP + CMP (R01548). Catalysed by uridine kinase: udk.
- Cytidine => Uridine. Cytidine + H2O <=> Uridine + Ammonia (R01878, EC 3.5.4.5). Catalysed by cytidine deaminase: cdd.
- Cytidine => CMP. dGTP + Cytidine <=> dGDP + CMP (R02091). Catalysed by uridine kinase: udk.
- Cytidine => Cytosine. Cytidine + H2O <=> Cytosine + D-Ribose (R02137, EC 3.2.2.8). Catalysed by pyrimidine-specific ribonucleoside hydrolase: rihA.
- Cytidine => CMP. dCTP + Cytidine <=> dCDP + CMP (R02371). Catalysed by uridine kinase: udk.
- Cytidine => CMP. dUTP + Cytidine <=> dUDP + CMP (R02372). Catalysed by uridine kinase: udk.
- CTP => dCTP. CTP + Formate <=> dCTP + CO2 + H2O (R11636, EC 1.1.98.6). Catalysed by ribonucleoside-triphosphate reductase (formate): nrdD.
- 5-Methylcytosine => Thymine. 5-Methylcytosine + H2O <=> Thymine + Ammonia (R01411, EC 3.5.4.1). Catalysed by cytosine/creatinine deaminase: G0034_21240.
- 2',3'-Cyclic UMP => 3'-UMP. 2',3'-Cyclic UMP + H2O <=> 3'-UMP (R03538, EC 3.1.4.16). Catalysed by 2',3'-cyclic-nucleotide 2'-phosphodiesterase / 3'-nucleotidase: G0034_02100.
- 3'-UMP => Uridine. 3'-UMP + H2O <=> Uridine + Orthophosphate (R01877, EC 3.1.3.6). Catalysed by 2',3'-cyclic-nucleotide 2'-phosphodiesterase / 3'-nucleotidase: G0034_02100; 5'/3'-nucleotidase: surE.
- 2',3'-Cyclic CMP => 3'-CMP. 2',3'-Cyclic CMP + H2O <=> 3'-CMP (R03929, EC 3.1.4.16). Catalysed by 2',3'-cyclic-nucleotide 2'-phosphodiesterase / 3'-nucleotidase: G0034_02100.
- 3'-CMP => Cytidine. 3'-CMP + H2O <=> Cytidine + Orthophosphate (R02370, EC 3.1.3.6). Catalysed by 2',3'-cyclic-nucleotide 2'-phosphodiesterase / 3'-nucleotidase: G0034_02100; 5'/3'-nucleotidase: surE.

The pathway described above: Pyrimidine metabolism - Enterobacter sp. T2
KEGG pathway enz00240
Class: Metabolism > Nucleotide metabolism

## Modules complete in this genome
- De novo pyrimidine biosynthesis, glutamine (+ PRPP) => UMP (M00051)
- Pyrimidine ribonucleotide biosynthesis, UMP => UDP/UTP,CDP/CTP (M00052)
- Deoxyribonucleotide biosynthesis, ADP/GDP/CDP/UDP => dATP/dGTP/dCTP/dUTP (M00053)
- Pyrimidine degradation, uracil => 3-hydroxypropanoate (M00939)
